NT5009 (franciscozorrilla/melanie_screen_GEMs): Lysine biosynthesis
Organism: an organism or community that the file does not name
3 reactions and 1 gene.
The model file names no subsystems; reactions are grouped by the subsystem or pathway that their identifiers have in BiGG, VMH, KEGG or MetaCyc, so a group may be only a fragment of its pathway.

- Acetyl-CoA + H2O + 2,3,4,5-Tetrahydrodipicolinate → CoA + N-Acetyl-L-2-amino-6-oxopimelate in the cytosol. L-2,3,4,5-tetrahydrodipicolinate N2-acetyltransferase (EC 2.3.1.89), no gene assigned.
- L-Glutamate + N-Acetyl-L-2-amino-6-oxopimelate ⇌ 2-Oxoglutarate + N6-Acetyl-LL-2,6-diaminoheptanedioate in the cytosol. E N-acetyl-L,L-diaminopimelate aminotransferase (EC 2.6.1.-), encoded by CP001107_1_1399.
- H2O + N6-Acetyl-LL-2,6-diaminoheptanedioate ⇌ LL-2,6-Diaminoheptanedioate + Acetate in the cytosol. N-acetyl-L,L-diaminopimelate deacetylase (EC 3.5.1.47), no gene assigned.